A KEGG organism pathway
Organism: Mycolicibacterium senegalense (Prokaryotes > Bacteria > Actinomycetota > Mycolicibacterium) (part 1 of 2)
Derived from the reference map by orthology, which does not show that the pathway is active here.

## Reaction sequence 1
1. Cob(II)yrinate a,c diamide => Adenosyl cobyrinate a,c diamide. 2 ATP + 2 Cob(II)yrinate a,c diamide + [Reduced NADPH---hemoprotein reductase] <=> 2 Triphosphate + 2 Adenosyl cobyrinate a,c diamide + [Oxidized NADPH---hemoprotein reductase] (R12184, EC 2.5.1.17). Catalysed by cob(I)alamin adenosyltransferase: K3U95_08625; cob(I)alamin adenosyltransferase: cobO (K3U95_17515).
2. Adenosyl cobyrinate a,c diamide => Adenosyl cobyrinate hexaamide. Adenosyl cobyrinate a,c diamide + 4 L-Glutamine + 4 ATP + 4 H2O <=> Adenosyl cobyrinate hexaamide + 4 L-Glutamate + 4 Orthophosphate + 4 ADP (R05225, EC 6.3.5.10). Catalysed by adenosylcobyric acid synthase: K3U95_17610.
3. Adenosyl cobyrinate hexaamide => Adenosyl cobinamide. ATP + Adenosyl cobyrinate hexaamide + (R)-1-Aminopropan-2-ol <=> ADP + Orthophosphate + Adenosyl cobinamide (R07302, EC 6.3.1.10). Catalysed by adenosylcobinamide-phosphate synthase: K3U95_15860.
4. Adenosyl cobinamide => Adenosyl cobinamide phosphate. Adenosyl cobinamide + ATP <=> Adenosyl cobinamide phosphate + ADP (R05221, EC 2.7.1.156). Catalysed by adenosylcobinamide kinase / adenosylcobinamide-phosphate guanylyltransferase: K3U95_15645. Alternatively: Adenosyl cobinamide + GTP <=> Adenosyl cobinamide phosphate + GDP (R06558, EC 2.7.1.156). Catalysed by adenosylcobinamide kinase / adenosylcobinamide-phosphate guanylyltransferase: K3U95_15645.
- Alternative to steps 3-4: Adenosyl cobyrinate hexaamide => Adenosyl cobinamide phosphate. Adenosyl cobyrinate hexaamide + D-1-Aminopropan-2-ol O-phosphate + ATP <=> Adenosyl cobinamide phosphate + ADP + Orthophosphate (R06529, EC 6.3.1.10). Catalysed by adenosylcobinamide-phosphate synthase: K3U95_15860.
5. Adenosyl cobinamide phosphate => Adenosine-GDP-cobinamide. Adenosyl cobinamide phosphate + GTP <=> Adenosine-GDP-cobinamide + Diphosphate (R05222, EC 2.7.7.62). Catalysed by adenosylcobinamide kinase / adenosylcobinamide-phosphate guanylyltransferase: K3U95_15645.
6. New starting compound: Dimethylbenzimidazole => N1-(5-Phospho-alpha-D-ribosyl)-5,6-dimethylbenzimidazole. Nicotinate D-ribonucleotide + Dimethylbenzimidazole <=> Nicotinate + N1-(5-Phospho-alpha-D-ribosyl)-5,6-dimethylbenzimidazole + H+ (R04148, EC 2.4.2.21). Catalysed by nicotinate-nucleotide--dimethylbenzimidazole phosphoribosyltransferase: cobT (K3U95_15650).
7. N1-(5-Phospho-alpha-D-ribosyl)-5,6-dimethylbenzimidazole => alpha-Ribazole. N1-(5-Phospho-alpha-D-ribosyl)-5,6-dimethylbenzimidazole + H2O <=> alpha-Ribazole + Orthophosphate (R04594, EC 3.1.3.73). Catalysed by ribonuclease H / adenosylcobalamin/alpha-ribazole phosphatase: K3U95_15825.
8. Adenosine-GDP-cobinamide + alpha-Ribazole => Cobamide coenzyme. Cobamide coenzyme + GMP <=> Adenosine-GDP-cobinamide + alpha-Ribazole (R05223, EC 2.7.8.26). Catalysed by adenosylcobinamide-GDP ribazoletransferase: K3U95_15655.

## Reaction sequence 2
1. L-Glutamyl-tRNA(Glu) => (S)-4-Amino-5-oxopentanoate. L-Glutamyl-tRNA(Glu) + NADPH + H+ <=> (S)-4-Amino-5-oxopentanoate + tRNA(Glu) + NADP+ (R04109, EC 1.2.1.70). Catalysed by glutamyl-tRNA reductase: K3U95_04820.
2. (S)-4-Amino-5-oxopentanoate => 5-Aminolevulinate. 5-Aminolevulinate <=> (S)-4-Amino-5-oxopentanoate (R02272, EC 5.4.3.8). Catalysed by glutamate-1-semialdehyde 2,1-aminomutase: K3U95_04730, hemL (K3U95_04905).
3. 5-Aminolevulinate => Porphobilinogen. 2 5-Aminolevulinate <=> Porphobilinogen + 2 H2O (R00036, EC 4.2.1.24). Catalysed by porphobilinogen synthase: hemB (K3U95_04835).
4. Porphobilinogen => Hydroxymethylbilane. 4 Porphobilinogen + H2O <=> Hydroxymethylbilane + 4 Ammonia (R00084, EC 2.5.1.61). Catalysed by hydroxymethylbilane synthase: hemC (K3U95_04825).
5. Hydroxymethylbilane => Uroporphyrinogen III. Hydroxymethylbilane <=> Uroporphyrinogen III + H2O (R03165, EC 4.2.1.75). Catalysed by uroporphyrinogen-III synthase: K3U95_01755; uroporphyrinogen III methyltransferase / synthase: K3U95_04830.
6. Uroporphyrinogen III => Coproporphyrinogen III. Uroporphyrinogen III <=> Coproporphyrinogen III + 4 CO2 (R03197, EC 4.1.1.37). Catalysed by uroporphyrinogen decarboxylase: hemE (K3U95_16720).
7. Coproporphyrinogen III => Coproporphyrin III. Coproporphyrinogen III + 3 Oxygen <=> Coproporphyrin III + 3 Hydrogen peroxide (R04178, EC 1.3.3.15). Catalysed by protoporphyrinogen/coproporphyrinogen III oxidase: K3U95_12900.
8. Coproporphyrin III => Fe-coproporphyrin III. Fe-coproporphyrin III + 2 H+ <=> Coproporphyrin III + Fe2+ (R11329, EC 4.99.1.9). Catalysed by protoporphyrin/coproporphyrin ferrochelatase: K3U95_12010.
9. Fe-coproporphyrin III => Heme. Fe-coproporphyrin III + 2 Hydrogen peroxide <=> Heme + 2 CO2 + 4 H2O (R11522, EC 1.3.98.5). Catalysed by hydrogen peroxide-dependent heme synthase: K3U95_10600.

## Reaction sequence 3
1. L-Glutamyl-tRNA(Glu) => (S)-4-Amino-5-oxopentanoate. Reaction R04109 (K3U95_04820), as in step 1 of reaction sequence 2.
2. (S)-4-Amino-5-oxopentanoate => 5-Aminolevulinate. Reaction R02272 (K3U95_04730, hemL), as in step 2 of reaction sequence 2.
3. 5-Aminolevulinate => Porphobilinogen. Reaction R00036 (hemB), as in step 3 of reaction sequence 2.
4. Porphobilinogen => Hydroxymethylbilane. Reaction R00084 (hemC), as in step 4 of reaction sequence 2.
5. Hydroxymethylbilane => Uroporphyrinogen III. Reaction R03165 (K3U95_01755, K3U95_04830), as in step 5 of reaction sequence 2.
6. Uroporphyrinogen III => Precorrin 2. 2 S-Adenosyl-L-methionine + Uroporphyrinogen III <=> 2 S-Adenosyl-L-homocysteine + Precorrin 2 (R03194, EC 2.1.1.107). Catalysed by uroporphyrin-III C-methyltransferase / precorrin-2 dehydrogenase / sirohydrochlorin ferrochelatase: cobA (K3U95_17505); uroporphyrinogen III methyltransferase / synthase: K3U95_04830.
7. Precorrin 2 => Sirohydrochlorin. Precorrin 2 + NAD+ <=> Sirohydrochlorin + NADH + H+ (R03947, EC 1.3.1.76). Catalysed by uroporphyrin-III C-methyltransferase / precorrin-2 dehydrogenase / sirohydrochlorin ferrochelatase: cobA.
8. Sirohydrochlorin => Siroheme. Siroheme + 2 H+ <=> Fe2+ + Sirohydrochlorin (R02864, EC 4.99.1.4). Catalysed by uroporphyrin-III C-methyltransferase / precorrin-2 dehydrogenase / sirohydrochlorin ferrochelatase: cobA.

## Reaction sequence 4
1. UMP <=> UDP. ATP + UMP <=> ADP + UDP (R00158, EC 2.7.4.22). Catalysed by uridylate kinase: pyrH (K3U95_17840).
2. UDP <=> UTP. ATP + UDP <=> ADP + UTP (R00156, EC 2.7.4.6). Catalysed by nucleoside-diphosphate kinase: ndk (K3U95_10315).
3. UTP => CTP. ATP + UTP + Ammonia <=> ADP + Orthophosphate + CTP (R00571, EC 6.3.4.2). Catalysed by CTP synthase: K3U95_14440. Alternatively: ATP + UTP + L-Glutamine + H2O <=> ADP + Orthophosphate + CTP + L-Glutamate (R00573, EC 6.3.4.2). Catalysed by CTP synthase: K3U95_14440.
4. CTP <=> CDP. ATP + CDP <=> ADP + CTP (R00570, EC 2.7.4.6). Catalysed by nucleoside-diphosphate kinase: ndk.

## Reaction sequence 5
1. L-Aspartate => Iminoaspartate. L-Aspartate + Oxygen <=> Iminoaspartate + Hydrogen peroxide (R00481, EC 1.4.3.16). Catalysed by L-aspartate oxidase: K3U95_12295.
2. Iminoaspartate => Quinolinate. Quinolinate + 2 H2O + Orthophosphate <=> Iminoaspartate + Glycerone phosphate (R04292, EC 2.5.1.72). Catalysed by quinolinate synthase: nadA (K3U95_12290).
3. Quinolinate => Nicotinate D-ribonucleotide. Nicotinate D-ribonucleotide + Diphosphate + CO2 <=> Quinolinate + 5-Phospho-alpha-D-ribose 1-diphosphate (R03348, EC 2.4.2.19). Catalysed by nicotinate-nucleotide pyrophosphorylase (carboxylating): nadC (K3U95_12300).
4. Nicotinate D-ribonucleotide => Deamino-NAD+. ATP + Nicotinate D-ribonucleotide <=> Diphosphate + Deamino-NAD+ (R03005, EC 2.7.7.18). Catalysed by nicotinate-nucleotide adenylyltransferase: nadD (K3U95_10390).
5. Deamino-NAD+ => NAD+. ATP + Deamino-NAD+ + L-Glutamine + H2O <=> AMP + Diphosphate + NAD+ + L-Glutamate (R00257, EC 6.3.5.1). Catalysed by NAD+ synthase (glutamine-hydrolysing): K3U95_10355.

## Reaction sequence 6
1. L-Valine <=> 3-Methyl-2-oxobutanoic acid. L-Valine + 2-Oxoglutarate <=> 3-Methyl-2-oxobutanoic acid + L-Glutamate (R01214, EC 2.6.1.42). Catalysed by branched-chain amino acid aminotransferase: K3U95_15660.
2. 3-Methyl-2-oxobutanoic acid => 2-Dehydropantoate. 5,10-Methylenetetrahydrofolate + 3-Methyl-2-oxobutanoic acid + H2O <=> Tetrahydrofolate + 2-Dehydropantoate (R01226, EC 2.1.2.11). Catalysed by 3-methyl-2-oxobutanoate hydroxymethyltransferase: panB (K3U95_15775).
3. 2-Dehydropantoate => (R)-Pantoate. (R)-Pantoate + NADP+ <=> 2-Dehydropantoate + NADPH + H+ (R02472, EC 1.1.1.169). Catalysed by 2-dehydropantoate 2-reductase: K3U95_10885, K3U95_11275.
4. New starting compound: L-Aspartate => beta-Alanine. L-Aspartate <=> beta-Alanine + CO2 (R00489, EC 4.1.1.11). Catalysed by aspartate 1-decarboxylase: K3U95_25970.
5. (R)-Pantoate + beta-Alanine => Pantothenate. ATP + (R)-Pantoate + beta-Alanine <=> AMP + Diphosphate + Pantothenate (R02473, EC 6.3.2.1). Catalysed by pantoate--beta-alanine ligase: panC (K3U95_25975).

## Reaction sequence 7
1. Pantothenate => D-4'-Phosphopantothenate. ATP + Pantothenate <=> ADP + D-4'-Phosphopantothenate (R03018, EC 2.7.1.33). Catalysed by type I pantothenate kinase: coaA (K3U95_21950); type III pantothenate kinase: K3U95_25965.
2. D-4'-Phosphopantothenate => (R)-4'-Phosphopantothenoyl-L-cysteine. CTP + D-4'-Phosphopantothenate + L-Cysteine <=> CMP + Diphosphate + (R)-4'-Phosphopantothenoyl-L-cysteine (R04231, EC 6.3.2.5). Catalysed by phosphopantothenoylcysteine decarboxylase / phosphopantothenate---cysteine ligase: coaBC (K3U95_11555).
3. (R)-4'-Phosphopantothenoyl-L-cysteine => Pantetheine 4'-phosphate. (R)-4'-Phosphopantothenoyl-L-cysteine <=> Pantetheine 4'-phosphate + CO2 (R03269, EC 4.1.1.36). Catalysed by phosphopantothenoylcysteine decarboxylase / phosphopantothenate---cysteine ligase: coaBC.
4. Pantetheine 4'-phosphate => Dephospho-CoA. ATP + Pantetheine 4'-phosphate <=> Diphosphate + Dephospho-CoA (R03035, EC 2.7.7.3). Catalysed by pantetheine-phosphate adenylyltransferase: coaD (K3U95_18165).
5. Dephospho-CoA => CoA. ATP + Dephospho-CoA <=> ADP + CoA (R00130, EC 2.7.1.24). Catalysed by dephospho-CoA kinase: K3U95_14795.

## Reaction sequence 8
1. Pimeloyl-[acyl-carrier protein] => 8-Amino-7-oxononanoate. Pimeloyl-[acyl-carrier protein] + L-Alanine <=> 8-Amino-7-oxononanoate + Acyl-carrier protein + CO2 (R10124, EC 2.3.1.47). Catalysed by 8-amino-7-oxononanoate synthase: K3U95_12230.
2. New starting compound: Pimeloyl-CoA => 8-Amino-7-oxononanoate. Pimeloyl-CoA + L-Alanine <=> 8-Amino-7-oxononanoate + CoA + CO2 (R03210, EC 2.3.1.47). Catalysed by 8-amino-7-oxononanoate synthase: K3U95_12230.
3. 8-Amino-7-oxononanoate => 7,8-Diaminononanoate. S-Adenosyl-L-methionine + 8-Amino-7-oxononanoate <=> S-Adenosyl-4-methylthio-2-oxobutanoate + 7,8-Diaminononanoate (R03231, EC 2.6.1.62). Catalysed by adenosylmethionine---8-amino-7-oxononanoate aminotransferase: K3U95_12225.
4. 7,8-Diaminononanoate => Dethiobiotin. ATP + 7,8-Diaminononanoate + CO2 <=> ADP + Orthophosphate + Dethiobiotin (R03182, EC 6.3.3.3). Catalysed by dethiobiotin synthetase: bioD (K3U95_12235).
5. Dethiobiotin => Biotin. Dethiobiotin + Sulfur donor + 2 S-Adenosyl-L-methionine + 2 e- + 2 H+ <=> Biotin + 2 L-Methionine + 2 5'-Deoxyadenosine (R01078, EC 2.8.1.6). Catalysed by biotin synthase: bioB (K3U95_12250).

## Reaction sequence 9
1. IMP => N6-(1,2-Dicarboxyethyl)-AMP. GTP + IMP + L-Aspartate <=> GDP + Orthophosphate + N6-(1,2-Dicarboxyethyl)-AMP (R01135, EC 6.3.4.4). Catalysed by adenylosuccinate synthase: K3U95_03670.
2. N6-(1,2-Dicarboxyethyl)-AMP => AMP. N6-(1,2-Dicarboxyethyl)-AMP <=> Fumarate + AMP (R01083, EC 4.3.2.2). Catalysed by adenylosuccinate lyase: purB (K3U95_24635).
3. AMP => ADP. ATP + AMP <=> 2 ADP (R00127, EC 2.7.4.3). Catalysed by adenylate kinase: K3U95_06505.
4. ADP => ATP. ATP + NDP <=> ADP + Nucleoside triphosphate (R00331, EC 2.7.4.6). Catalysed by nucleoside-diphosphate kinase: ndk.

## Reaction sequence 10
1. Octanoyl-[acp] => [Lipoyl-carrier protein E2]-N6-octanoyl-L-lysine. Octanoyl-[acp] + Lipoyl-carrier protein E2 <=> [Lipoyl-carrier protein E2]-N6-octanoyl-L-lysine + Acyl-carrier protein (R12427, EC 2.3.1.181). Catalysed by lipoyl(octanoyl) transferase: lipB (K3U95_15705).
2. [Lipoyl-carrier protein E2]-N6-octanoyl-L-lysine => Enzyme N6-(dihydrolipoyl)lysine. [Lipoyl-carrier protein E2]-N6-octanoyl-L-lysine + [Fe-S] cluster scaffold protein carrying a [4Fe-4S]2+ cluster + 2 S-Adenosyl-L-methionine + 2 Reduced [2Fe-2S] ferredoxin + 8 H+ <=> Enzyme N6-(dihydrolipoyl)lysine + [Fe-S] cluster scaffold protein + 2 Hydrogen sulfide + 4 Fe2+ + 2 L-Methionine + 2 5'-Deoxyadenosine + 2 Oxidized [2Fe-2S] ferredoxin (R12423, EC 2.8.1.8). Catalysed by lipoyl synthase: lipA (K3U95_15710).
3. From the substrate of step 1: Octanoyl-[acp] => [Glycine cleavage system H]-N6-octanoyl-L-lysine. Octanoyl-[acp] + Glycine cleavage system H <=> [Glycine cleavage system H]-N6-octanoyl-L-lysine + Acyl-carrier protein (R12428, EC 2.3.1.181). Catalysed by lipoyl(octanoyl) transferase: lipB.
4. [Glycine cleavage system H]-N6-octanoyl-L-lysine => Dihydrolipoylprotein. [Glycine cleavage system H]-N6-octanoyl-L-lysine + [Fe-S] cluster scaffold protein carrying a [4Fe-4S]2+ cluster + 2 S-Adenosyl-L-methionine + 2 Reduced [2Fe-2S] ferredoxin + 8 H+ <=> Dihydrolipoylprotein + [Fe-S] cluster scaffold protein + 2 Hydrogen sulfide + 4 Fe2+ + 2 L-Methionine + 2 5'-Deoxyadenosine + 2 Oxidized [2Fe-2S] ferredoxin (R12424, EC 2.8.1.8). Catalysed by lipoyl synthase: lipA.

## Reaction sequence 11
1. Uroporphyrinogen III => Precorrin 2. Reaction R03194 (cobA, K3U95_04830), as in step 6 of reaction sequence 3.
2. Precorrin 2 => Precorrin 3A. S-Adenosyl-L-methionine + Precorrin 2 <=> S-Adenosyl-L-homocysteine + Precorrin 3A + H+ (R03948, EC 2.1.1.130). Catalysed by precorrin-2 C20-methyltransferase / precorrin-3B C17-methyltransferase: K3U95_14915.
3. Precorrin 3A => Precorrin 3B. Precorrin 3A + Oxygen + NADH + H+ <=> Precorrin 3B + NAD+ + H2O (R05217, EC 1.14.13.83). Catalysed by precorrin-3B synthase: cobG (K3U95_14905).
4. Precorrin 3B => Precorrin 4. S-Adenosyl-L-methionine + Precorrin 3B <=> S-Adenosyl-L-homocysteine + Precorrin 4 (R05180, EC 2.1.1.131). Catalysed by precorrin-2 C20-methyltransferase / precorrin-3B C17-methyltransferase: K3U95_14915.
5. Precorrin 4 => Precorrin 5. S-Adenosyl-L-methionine + Precorrin 4 <=> S-Adenosyl-L-homocysteine + Precorrin 5 (R05181, EC 2.1.1.133). Catalysed by precorrin-4/cobalt-precorrin-4 C11-methyltransferase: cobM (K3U95_14940).
6. Precorrin 5 => Precorrin 6X. Precorrin 6X + Acetate + S-Adenosyl-L-homocysteine <=> Precorrin 5 + S-Adenosyl-L-methionine + H2O (R05219, EC 2.1.1.152). Catalysed by precorrin-6A synthase: cobF (K3U95_23240).
7. Precorrin 6X => Precorrin 6Y. Precorrin 6Y + NADP+ <=> Precorrin 6X + NADPH + H+ (R05150, EC 1.3.1.54). Catalysed by precorrin-6A/cobalt-precorrin-6A reductase: K3U95_14935.
8. Precorrin 6Y => Precorrin 8X. 2 S-Adenosyl-L-methionine + Precorrin 6Y <=> 2 S-Adenosyl-L-homocysteine + Precorrin 8X + CO2 (R05149, EC 2.1.1.132). Catalysed by precorrin-6B C5,15-methyltransferase / cobalt-precorrin-6B C5,C15-methyltransferase: K3U95_14945.
9. Precorrin 8X <=> Hydrogenobyrinate (R05177, EC 5.4.99.61). Catalysed by precorrin-8X/cobalt-precorrin-8 methylmutase: K3U95_14910.
10. Hydrogenobyrinate => Hydrogenobyrinate a,c diamide. Hydrogenobyrinate + 2 L-Glutamine + 2 ATP + 2 H2O <=> Hydrogenobyrinate a,c diamide + 2 Orthophosphate + 2 L-Glutamate + 2 ADP (R05224, EC 6.3.5.9). Catalysed by cobyrinic acid a,c-diamide synthase: K3U95_17510.
11. Hydrogenobyrinate a,c diamide => Cob(II)yrinate a,c diamide. Hydrogenobyrinate a,c diamide + Cobalt ion + ATP + H2O <=> Cob(II)yrinate a,c diamide + Orthophosphate + ADP + H+ (R05227, EC 6.6.1.2). Catalysed by cobaltochelatase CobN: cobN (K3U95_14900).

## Reaction sequence 12 (genes listed for only part of it)
1. L-Glutamate => L-Glutamyl-tRNA(Glu). tRNA(Glu) + L-Glutamate + ATP <=> L-Glutamyl-tRNA(Glu) + Diphosphate + AMP (R05578, EC 6.1.1.17). Catalysed by glutamyl-tRNA synthetase: gltX (K3U95_18310), gluQRS (K3U95_27080).
2. L-Glutamyl-tRNA(Glu) => (S)-4-Amino-5-oxopentanoate. Reaction R04109 (K3U95_04820), as in step 1 of reaction sequence 2.
3. (S)-4-Amino-5-oxopentanoate => 5-Aminolevulinate. Reaction R02272 (K3U95_04730, hemL), as in step 2 of reaction sequence 2.
4. 5-Aminolevulinate => Porphobilinogen. Reaction R00036 (hemB), as in step 3 of reaction sequence 2.
5. Porphobilinogen => Hydroxymethylbilane. Reaction R00084 (hemC), as in step 4 of reaction sequence 2.
6. Hydroxymethylbilane => Uroporphyrinogen III. Reaction R03165 (K3U95_01755, K3U95_04830), as in step 5 of reaction sequence 2.
7. Uroporphyrinogen III => Coproporphyrinogen III. Reaction R03197 (hemE), as in step 6 of reaction sequence 2.
8. Coproporphyrinogen III => Protoporphyrinogen IX. Reaction R03220 or R06895. No gene is listed for this step.
9. Protoporphyrinogen IX => Protoporphyrin. Protoporphyrinogen IX + 3 Oxygen <=> Protoporphyrin + 3 Hydrogen peroxide (R03222, EC 1.3.3.4). Catalysed by protoporphyrinogen/coproporphyrinogen III oxidase: K3U95_12900.
10. Protoporphyrin => Heme. Protoporphyrin + Fe2+ <=> Heme + 2 H+ (R00310, EC 4.98.1.1). Catalysed by protoporphyrin/coproporphyrin ferrochelatase: K3U95_12010.

## Reaction sequence 13 (genes listed for only part of it)
1. GTP => 2,5-Diamino-6-(5-phospho-D-ribosylamino)pyrimidin-4(3H)-one. GTP + 4 H2O <=> Formate + 2,5-Diamino-6-(5-phospho-D-ribosylamino)pyrimidin-4(3H)-one + 2 Orthophosphate (R00425, EC 3.5.4.25). Catalysed by 3,4-dihydroxy 2-butanone 4-phosphate synthase / GTP cyclohydrolase II: K3U95_02740, K3U95_11665.
2. 2,5-Diamino-6-(5-phospho-D-ribosylamino)pyrimidin-4(3H)-one => 5-Amino-6-(5'-phosphoribosylamino)uracil. 2,5-Diamino-6-(5-phospho-D-ribosylamino)pyrimidin-4(3H)-one + H2O <=> 5-Amino-6-(5'-phosphoribosylamino)uracil + Ammonia (R03459, EC 3.5.4.26). Catalysed by diaminohydroxyphosphoribosylaminopyrimidine deaminase / 5-amino-6-(5-phosphoribosylamino)uracil reductase: ribD (K3U95_11640).
3. 5-Amino-6-(5'-phosphoribosylamino)uracil => 5-Amino-6-(5'-phospho-D-ribitylamino)uracil. 5-Amino-6-(5'-phospho-D-ribitylamino)uracil + NADP+ <=> 5-Amino-6-(5'-phosphoribosylamino)uracil + NADPH + H+ (R03458, EC 1.1.1.193). Catalysed by diaminohydroxyphosphoribosylaminopyrimidine deaminase / 5-amino-6-(5-phosphoribosylamino)uracil reductase: ribD.
4. 5-Amino-6-(5'-phospho-D-ribitylamino)uracil => 5-Amino-6-(1-D-ribitylamino)uracil. Reaction R07280. No gene is listed for this step.
5. New starting compound: D-Ribulose 5-phosphate => L-3,4-Dihydroxybutan-2-one 4-phosphate. D-Ribulose 5-phosphate <=> L-3,4-Dihydroxybutan-2-one 4-phosphate + Formate (R07281, EC 4.1.99.12). Catalysed by 3,4-dihydroxy 2-butanone 4-phosphate synthase / GTP cyclohydrolase II: K3U95_02740, K3U95_11665.
6. 5-Amino-6-(1-D-ribitylamino)uracil + L-3,4-Dihydroxybutan-2-one 4-phosphate => 6,7-Dimethyl-8-(D-ribityl)lumazine. 5-Amino-6-(1-D-ribitylamino)uracil + L-3,4-Dihydroxybutan-2-one 4-phosphate <=> 6,7-Dimethyl-8-(D-ribityl)lumazine + 2 H2O + Orthophosphate (R04457, EC 2.5.1.78). Catalysed by 6,7-dimethyl-8-ribityllumazine synthase: ribH (K3U95_11670), K3U95_28350.
7. 6,7-Dimethyl-8-(D-ribityl)lumazine => Riboflavin. 2 6,7-Dimethyl-8-(D-ribityl)lumazine <=> Riboflavin + 5-Amino-6-(1-D-ribitylamino)uracil (R00066, EC 2.5.1.9). Catalysed by riboflavin synthase: K3U95_11660.
8. Riboflavin => FMN. ATP + Riboflavin <=> ADP + FMN (R00549, EC 2.7.1.26). Catalysed by riboflavin kinase / FMN adenylyltransferase: K3U95_17355.
9. FMN => FAD. ATP + FMN <=> Diphosphate + FAD (R00161, EC 2.7.7.2). Catalysed by riboflavin kinase / FMN adenylyltransferase: K3U95_17355.

## Reaction sequence 14 (genes listed for only part of it)
1. Chorismate <=> Isochorismate. Reaction R01717. No gene is listed for this step.
2. Isochorismate => 2-Succinyl-5-enolpyruvyl-6-hydroxy-3-cyclohexene-1-carboxylate. Isochorismate + 2-Oxoglutarate <=> 2-Succinyl-5-enolpyruvyl-6-hydroxy-3-cyclohexene-1-carboxylate + CO2 (R08165, EC 2.2.1.9). Catalysed by 2-succinyl-5-enolpyruvyl-6-hydroxy-3-cyclohexene-1-carboxylate synthase: menD (K3U95_05130).
3. 2-Succinyl-5-enolpyruvyl-6-hydroxy-3-cyclohexene-1-carboxylate => (1R,6R)-6-Hydroxy-2-succinylcyclohexa-2,4-diene-1-carboxylate. Reaction R08166. No gene is listed for this step.
4. (1R,6R)-6-Hydroxy-2-succinylcyclohexa-2,4-diene-1-carboxylate => 2-Succinylbenzoate. 2-Succinylbenzoate + H2O <=> (1R,6R)-6-Hydroxy-2-succinylcyclohexa-2,4-diene-1-carboxylate (R04031, EC 4.2.1.113). Catalysed by o-succinylbenzoate synthase: K3U95_05110, K3U95_13365.
5. 2-Succinylbenzoate => 2-Succinylbenzoyl-CoA. ATP + 2-Succinylbenzoate + CoA <=> AMP + Diphosphate + 2-Succinylbenzoyl-CoA (R04030, EC 6.2.1.26). Catalysed by o-succinylbenzoate---CoA ligase: menE (K3U95_05020).

Name of this pathway: Biosynthesis of cofactors - Mycolicibacterium senegalense
KEGG pathway msen01240
Class: Pathway map
